Fructose and mannose metabolism in Kluyveromyces marxianus
Subsystem of The Consensus Genome-Scale Metabolic Model of Kluyveromyces marxianus (LabFisUFV/KmarxianusEthanol), a genome-scale metabolic model of Kluyveromyces marxianus. It holds 24 reactions and 13 genes.

1. ATP:D-mannose 6-phosphotransferase (r_0084), EC 2.7.1.1, 2.7.1.7
   ATP + D-mannose + H+ + 2.11774 prot_W0TF55 -> ADP + D-mannose 6-phosphate  (cytoplasm)
   Genes: HXK1 [KLMA_60412]

2. D-Mannose 6-phosphate 1,6-phosphomutase (r_0085), EC 5.4.2.8
   D-mannose 6-phosphate + 1.80973 prot_W0TE22 -> D-mannose 1-phosphate  (cytoplasm)
   Genes: SEC53 [KLMA_70034]

3. GTP:alpha-D-mannose-1-phosphate guanylyltransferase (r_0083), EC 2.7.7.13
   D-mannose 1-phosphate + GTP + 1.19455 prot_W0TF02 -> diphosphate + GDP-alpha-D-mannose + 2 H+  (cytoplasm)
   Genes: MPG1 [KLMA_70082]

4. GDP-alpha-D-mannose[c]<=>GDP[c]+mannan[c] (r_0090_EXP_1)
   GDP-alpha-D-mannose + 2.5544 prot_W0T8C9 -> GDP + H+ + mannan  (cytoplasm)
   Genes: ANP1 [KLMA_10707]

5. GDP-alpha-D-mannose[c]<=>GDP[c]+mannan[c] (reversible) (r_0090_REV_EXP_1)
   GDP + H+ + mannan + 1.6637 prot_W0T8C9 -> GDP-alpha-D-mannose  (cytoplasm)
   Genes: ANP1 [KLMA_10707]

6. GDP-alpha-D-mannose[c]<=>GDP[c]+mannan[c] (r_0090_EXP_2)
   GDP-alpha-D-mannose + 0.939907 prot_W0TG87 -> GDP + H+ + mannan  (cytoplasm)
   Genes: VAN1 [KLMA_80049]

7. GDP-alpha-D-mannose[c]<=>GDP[c]+mannan[c] (reversible) (r_0090_REV_EXP_2)
   GDP + H+ + mannan + 0.742101 prot_W0TG87 -> GDP-alpha-D-mannose  (cytoplasm)
   Genes: VAN1 [KLMA_80049]

8. D-Mannose 6-phosphate 1,6-phosphomutase (reversible) (r_0085_REV), EC 5.4.2.8
   D-mannose 1-phosphate + 2.51407 prot_W0TE22 -> D-mannose 6-phosphate  (cytoplasm)
   Genes: SEC53 [KLMA_70034]

9. D-mannose-6-phosphate aldose-ketose-isomerase (r_0086), EC 5.3.1.8
   D-mannose 6-phosphate + 1.26052 prot_W0TDA2 -> 2 H+ + beta-D-fructose 6-phosphate  (cytoplasm)
   Genes: PMI40 [KLMA_50384]

10. D-mannose-6-phosphate aldose-ketose-isomerase (reversible) (r_0086_REV), EC 5.3.1.8
   2 H+ + beta-D-fructose 6-phosphate + 1.27734 prot_W0TDA2 -> D-mannose 6-phosphate  (cytoplasm)
   Genes: PMI40 [KLMA_50384]

11. ATP:D-fructose-6-phosphate 2-phosphotransferase (r_0089_EXP_1), EC 2.7.1.105
   ATP + beta-D-fructose 6-phosphate + 1.94767 prot_W0TB58 -> ADP + beta-D-fructose 2,6-bisphosphate + H+  (cytoplasm)
   Genes: KLMA_50193

12. D-Fructose-2,6-bisphosphate 2-phosphohydrolase (r_0088_EXP_1), EC 3.1.3.46
   beta-D-fructose 2,6-bisphosphate + H2O + 0.6096 prot_W0TBA6 -> phosphate + beta-D-fructose 6-phosphate  (cytoplasm)
   Genes: FBP26 [KLMA_50258]

13. ATP:D-fructose-6-phosphate 2-phosphotransferase (r_0089_EXP_2), EC 2.7.1.105
   ATP + beta-D-fructose 6-phosphate + 34.1784 prot_W0TJY0 -> ADP + beta-D-fructose 2,6-bisphosphate + H+  (cytoplasm)
   Genes: PFK26 [KLMA_80153]

14. D-Fructose-2,6-bisphosphate 2-phosphohydrolase (r_0088_EXP_2), EC 3.1.3.46
   beta-D-fructose 2,6-bisphosphate + H2O + 1.61924 prot_W0TB58 -> phosphate + beta-D-fructose 6-phosphate  (cytoplasm)
   Genes: KLMA_50193

15. ATP:D-fructose-6-phosphate 2-phosphotransferase (r_0089_EXP_3), EC 2.7.1.105
   ATP + beta-D-fructose 6-phosphate + 0.848627 prot_W0TED9 -> ADP + beta-D-fructose 2,6-bisphosphate + H+  (cytoplasm)
   Genes: PFK27 [KLMA_70159]

16. D-Fructose 1-phosphate D-glyceraldehyde-3-phosphate-lyase (r_0080), EC 4.1.2.13
   D-fructose 1-phosphate + 5.04084 prot_W0T9W3 -> D-glyceraldehyde + dihydroxyacetone phosphate + 2 H+  (cytoplasm)
   Genes: FBA1 [KLMA_40388]

17. D-Fructose 1-phosphate D-glyceraldehyde-3-phosphate-lyase (reversible) (r_0080_REV), EC 4.1.2.13
   D-glyceraldehyde + dihydroxyacetone phosphate + 2 H+ + 2.64505 prot_W0T9W3 -> D-fructose 1-phosphate  (cytoplasm)
   Genes: FBA1 [KLMA_40388]

18. L-Fuculose-1-phosphate lactaldehyde-lyase (reversible) (r_0087_REV), EC 4.1.2.17
   (S)-lactaldehyde + dihydroxyacetone phosphate + 0.805301 prot_W0T9B3 -> L-fuculose 1-phosphate  (cytoplasm)
   Genes: mug14 [KLMA_30086]

19. L-Fuculose-1-phosphate lactaldehyde-lyase (r_0087), EC 4.1.2.17
   L-fuculose 1-phosphate + 0.464133 prot_W0T9B3 -> (S)-lactaldehyde + dihydroxyacetone phosphate  (cytoplasm)
   Genes: mug14 [KLMA_30086]

20. ATP:D-fructose 6-phosphotransferase (r_0081), EC 2.7.1.1, 2.7.1.4
   ATP + D-fructose + 2.14597 prot_W0TF55 -> ADP + H+ + beta-D-fructose 6-phosphate  (cytoplasm)
   Genes: HXK1 [KLMA_60412]

21. D-Glucitol:NAD+ 2-oxidoreductase (r_0082), EC 1.1.1.14, 1.1.1.15
   D-glucitol + NAD + 1.71762 prot_W0TE32 -> D-fructose + H+ + NADH  (cytoplasm)
   Genes: XYL2 [KLMA_70044]

22. D-Glucitol:NAD+ 2-oxidoreductase (reversible) (r_0082_REV), EC 1.1.1.14, 1.1.1.15
   D-fructose + H+ + NADH + 1.28942 prot_W0TE32 -> D-glucitol + NAD  (cytoplasm)
   Genes: XYL2 [KLMA_70044]

23. D-Mannitol:NAD+ 2-oxidoreductase (reversible) (r_0091_REV), EC 1.1.1.11, 1.1.1.67
   D-fructose + H+ + NADH + 1.28942 prot_W0TE32 -> NAD + D-mannitol  (cytoplasm)
   Genes: XYL2 [KLMA_70044]

24. D-Mannitol:NAD+ 2-oxidoreductase (r_0091), EC 1.1.1.11, 1.1.1.67
   NAD + D-mannitol + 1.71762 prot_W0TE32 -> D-fructose + H+ + NADH  (cytoplasm)
   Genes: XYL2 [KLMA_70044]

Genes: FBA1, HXK1, XYL2, MPG1, SEC53, PMI40, mug14, FBP26, KLMA_50193, PFK26, PFK27, ANP1, VAN1